Atrazine degradation - Rhizobium sp. ACO-34A
KEGG pathway rhia00791
Organism: Rhizobium sp. ACO-34A (Prokaryotes > Bacteria > Alphaproteobacteria > Rhizobium)
Projected from a reference pathway through KEGG orthologs, so not all of it need apply to this organism.
Only part of this genome's gene assignments is listed here.
Class: Metabolism > Xenobiotics biodegradation and metabolism

Reactions:
  Urea => CO2. Urea + H2O <=> CO2 + 2 Ammonia (R00131, EC 3.5.1.5). Catalysed by urease subunit beta: ACO34A_15855.
  Urea => HCO3-. Urea + 2 H2O <=> HCO3- + 2 Ammonia (R13420, EC 3.5.1.5). Catalysed by urease subunit beta: ACO34A_15855.
